LPlantarum (Anna-cell/mimeco): 8-amino-7-oxononanoate biosynthesis IV
Organism: an organism or community that the file does not name
27 reactions and 3 genes.

- H+ + NADH + (2E)-Dodecenoyl-[acp] -> NAD + Dodecanoyl-ACP in the cytosol. Dodecanoyl-[acyl-carrier protein]:malonyl-CoA C-acyltransferase(decarboxylating, oxoacyl- and enoyl-reducing) (EC 1.3.1.9), encoded by WP_003640707.1 or WP_003644338.1.
- (R)-3-Hydroxybutanoyl-[acyl-carrier protein] -> H2O + But-2-enoyl-[acyl-carrier protein] in the cytosol. (3R)-3-Hydroxybutanoyl-[acyl-carrier-protein] hydro-lyase (EC 4.2.1.59, 4.2.1.58, 4.2.1.60, 4.2.1.61), encoded by WP_003640408.1.
- H+ + NADH + But-2-enoyl-[acyl-carrier protein] -> NAD + Butyryl-ACP in the cytosol. Butyryl-[acyl-carrier protein]:malonyl-CoA C-acyltransferase(decarboxylating, oxoacyl- and enoyl-reducing) (EC 1.3.1.9), encoded by WP_003640707.1 or WP_003644338.1.
- (R)-3-Hydroxyacyl-[acyl-carrier protein] <-> H2O + But-2-enoyl-[acyl-carrier protein] in the cytosol. 3-hydroxyacyl-[acyl-carrier-protein] dehydratase (n-C4:0) (EC 4.2.1.59, 4.2.1.58, 4.2.1.60, 4.2.1.61), encoded by WP_003640408.1.
- D-3-Hydroxyhexanoyl-[acp] <-> H2O + (2E)-Hexenoyl-[acp] in the cytosol. (3R)-3-Hydroxybutanoyl-[acyl-carrier-protein] hydro-lyase (EC 4.2.1.59, 4.2.1.58, 4.2.1.60, 4.2.1.61), encoded by WP_003640408.1 or WP_003640707.1.
- H+ + NADH + (2E)-Hexenoyl-[acp] -> NAD + Hexanoyl-ACP in the cytosol. Hexanoyl-[acyl-carrier protein]:malonyl-CoA C-acyltransferase(decarboxylating, oxoacyl- and enoyl-reducing) (EC 1.3.1.9), encoded by WP_003640707.1 or WP_003644338.1.
- R-3-hydroxypalmitoyl-acyl-carrierprotein- <-> H2O + (2E)-Hexadecenoyl-[acp] in the cytosol. (3R)-3-Hydroxypalmitoyl-[acyl-carrier-protein] hydro-lyase (EC 4.2.1.59, 4.2.1.58, 4.2.1.60, 4.2.1.61), encoded by WP_003640408.1 or WP_003640707.1.
- H+ + NADH + (2E)-Hexadecenoyl-[acp] -> NAD + hexadecanoyl-acp in the cytosol. Hexadecanoyl-[acyl-carrier protein]:malonyl-CoA C-acyltransferase(decarboxylating, oxoacyl- and enoyl-reducing) (EC 1.3.1.9), encoded by WP_003640707.1 or WP_003644338.1.
- H+ + NADH + (2E)-Hexadecenoyl-[acp] -> NAD + Palmitoyl-ACP in the cytosol. trans hexadecenoyl-[acp] reductase (EC 1.3.1.9), encoded by WP_003644338.1.
- (R)-3-Hydroxydecanoyl-[acyl-carrier protein] <-> H2O + (2E)-Decenoyl-[acp] in the cytosol. (3R)-3-Hydroxybutanoyl-[acyl-carrier-protein] hydro-lyase (EC 4.2.1.59, 4.2.1.58, 4.2.1.60, 4.2.1.61), encoded by WP_003640408.1 or WP_003640707.1.
- H+ + NADH + (2E)-Decenoyl-[acp] -> NAD + Decanoyl-ACP in the cytosol. Decanoyl-[acyl-carrier protein]:malonyl-CoA C-acyltransferase(decarboxylating, oxoacyl- and enoyl-reducing) (EC 1.3.1.9), encoded by WP_003640707.1 or WP_003644338.1.
- (R)-3-Hydroxyoctanoyl-[acyl-carrier protein] -> H2O + (2E)-Octenoyl-[acp] in the cytosol. (3R)-3-Hydroxybutanoyl-[acyl-carrier-protein] hydro-lyase (EC 4.2.1.59, 4.2.1.58, 4.2.1.60, 4.2.1.61), encoded by WP_003640408.1 or WP_003640707.1.
- H+ + NADH + (2E)-Octenoyl-[acp] -> NAD + Octanoyl-ACP in the cytosol. Octanoyl-[acyl-carrier protein]:malonyl-CoA C-acyltransferase(decarboxylating, oxoacyl- and enoyl-reducing) (EC 1.3.1.9), encoded by WP_003640707.1 or WP_003644338.1.
- HMA <-> H2O + (2E)-Tetradecenoyl-[acp] in the cytosol. (3R)-3-Hydroxypalmitoyl-[acyl-carrier-protein] hydro-lyase (EC 4.2.1.59, 4.2.1.58, 4.2.1.60, 4.2.1.61), encoded by WP_003640408.1 or WP_003640707.1.
- H+ + NADH + (2E)-Tetradecenoyl-[acp] -> NAD + Myristoyl-ACP in the cytosol. Tetradecanoyl-[acyl-carrier protein]:malonyl-CoA C-acyltransferase(decarboxylating, oxoacyl- and enoyl-reducing) (EC 1.3.1.9), encoded by WP_003640707.1 or WP_003644338.1.
- H+ + NADH + trans-2,3-Dehydroacyl-[acyl-carrier protein] -> NAD + Acyl-[acyl-carrier protein] in the cytosol. acyl-[acyl-carrier-protein]:NAD+ oxidoreductase (EC 1.3.1.9), encoded by WP_003644338.1.
- R-3-hydroxypalmitoyl-acyl-carrierprotein- <-> H2O + 2-Hexadecenoyl-[acyl-carrier protein] in the cytosol. (3R)-3-Hydroxypalmitoyl-[acyl-carrier protein] hydro-lyase (EC 4.2.1.59, 4.2.1.58, 4.2.1.60, 4.2.1.61), encoded by WP_003640408.1.
- H+ + NADH + (2E)-Octadecenoyl-[acp] -> NAD + Stearoyl-[acyl-carrier protein] in the cytosol. rxn07579 (EC 1.3.1.9), encoded by WP_003644338.1.
- (R)-3-hydroxy-cis-dodec-5-enoyl-[acyl-carrier protein] -> H2O + trans-3-cis-5-dodecenoyl-[acyl-carrier protein] in the cytosol. 3-hydroxyacyl-[acyl-carrier-protein] dehydratase (n-C12:1) (EC 4.2.1.59, 4.2.1.58, 4.2.1.60, 4.2.1.61), encoded by WP_003640408.1.
- H+ + NADH + trans-3-cis-5-dodecenoyl-[acyl-carrier protein] <-> NAD + cis-dodec-5-enoyl-[acyl-carrier protein] in the cytosol. enoyl-[acyl-carrier-protein] reductase (NADH) (n-C12:1) (EC 1.3.1.9), encoded by WP_003644338.1.
- (R)-3-hydroxy-cis-myristol-7-eoyl-[acyl-carrier protein] -> H2O + trans-3-cis-7-myristoleoyl-[acyl-carrier protein] in the cytosol. 3-hydroxyacyl-[acyl-carrier-protein] dehydratase (n-C14:1) (EC 4.2.1.59, 4.2.1.58, 4.2.1.60, 4.2.1.61), encoded by WP_003640408.1.
- H+ + NADH + trans-3-cis-7-myristoleoyl-[acyl-carrier protein] <-> NAD + Tetradecenoyl-ACP in the cytosol. enoyl-[acyl-carrier-protein] reductase (NADH) (n-C14:1) (EC 1.3.1.9), encoded by WP_003644338.1.
- (R)-3-hydroxy-cis-palm-9-eoyl-[acyl-carrier protein] -> H2O + trans-3-cis-9-palmitoleoyl-[acyl-carrier protein] in the cytosol. 3-hydroxyacyl-[acyl-carrier-protein] dehydratase (n-C16:1) (EC 4.2.1.59, 4.2.1.58, 4.2.1.60, 4.2.1.61), encoded by WP_003640408.1.
- H+ + NADH + trans-3-cis-9-palmitoleoyl-[acyl-carrier protein] <-> NAD + Hexadecenoyl-ACP in the cytosol. enoyl-[acyl-carrier-protein] reductase (NADH) (n-C16:1) (EC 1.3.1.9), encoded by WP_003644338.1.
- R-3-Hydroxyoctadecanoyl-acyl-carrierprotein- -> H2O + trans-octadec-2-enoyl-[acyl-carrier protein] in the cytosol. 3-hydroxyacyl-[acyl-carrier-protein] dehydratase (n-C18:0) (EC 4.2.1.59, 4.2.1.58, 4.2.1.60, 4.2.1.61), encoded by WP_003640408.1.
- (R)-3-hydroxy-cis-vacc-11-enoyl-[acyl-carrier protein] -> H2O + trans-3-cis-11-vacceoyl-[acyl-carrier protein] in the cytosol. 3-hydroxyacyl-[acyl-carrier-protein] dehydratase (n-C18:1) (EC 4.2.1.59, 4.2.1.58, 4.2.1.60, 4.2.1.61), encoded by WP_003640408.1.
- H+ + NADH + trans-3-cis-11-vacceoyl-[acyl-carrier protein] <-> NAD + Octadecenoyl-ACP in the cytosol. enoyl-[acyl-carrier-protein] reductase (NADH) (n-C18:1) (EC 1.3.1.9), encoded by WP_003644338.1.